filtered-Reactions.tbl (DriesClose/Validation-PaRMMoSaHN): pyrimidine deoxyribonucleotides de novo biosynthesis I
Organism: an organism or community that the file does not name
35 reactions and 16 genes.

1. ATP phosphohydrolase (protein-secreting), EC 7.1.2.2, 3.6.3.14
   H2O + ATP => Phosphate + H+ + ADP  (cytosol)
   Genes: (HFBJIN_02365 and HFBJIN_02375) or HFBJIN_01595 or HFBJIN_05650 or HFBJIN_06370 or HFBJIN_10895 or HFBJIN_11160 or HFBJIN_14435 or HFBJIN_14440 or HFBJIN_17135 or HFBJIN_17180
   KEGG R00086; MetaNetX MNXR96131

2. ATP:2'-deoxy-5-hydroxymethylcytidine-5'-diphosphate phosphotransferase, EC 2.7.4.6
   ATP + 2'-Deoxy-5-hydroxymethylcytidine-5'-diphosphate <=> ADP + 2'-Deoxy-5-hydroxymethylcytidine-5'-triphosphate  (cytosol)
   Genes: HFBJIN_01030
   KEGG R00139; MetaNetX MNXR106405

3. ATP:UDP phosphotransferase, EC 2.7.4.6
   ATP + UDP <=> ADP + UTP  (cytosol)
   Genes: HFBJIN_01030
   KEGG R00156; MetaNetX MNXR101935

4. UTP phosphohydrolase, EC 3.6.1.15
   H2O + UTP => Phosphate + H+ + UDP  (cytosol)
   KEGG R00159; MetaNetX MNXR101933

5. ATP:GDP phosphotransferase, EC 2.7.4.6
   ATP + GDP <=> ADP + GTP  (cytosol)
   Genes: HFBJIN_01030
   KEGG R00330; MetaNetX MNXR96119

6. GTP phosphohydrolase (vesicle-releasing), EC 3.6.1.15
   H2O + GTP => Phosphate + H+ + GDP  (cytosol)
   KEGG R00335; MetaNetX MNXR102043

7. Thiamin diphosphate phosphohydrolase, EC 3.6.1.15
   H2O + TPP => Phosphate + 2 H+ + Thiamine phosphate  (cytosol)
   KEGG R00615; MetaNetX MNXR104756

8. ATP:dUMP phosphotransferase, EC 2.7.4.12, 2.7.4.13, 2.7.4.9
   H+ + ATP + dUMP <=> ADP + dUDP  (cytosol)
   Genes: HFBJIN_00725
   KEGG R02098; MetaNetX MNXR105160

9. ATP:dUDP phosphotransferase, EC 2.7.4.6
   ATP + dUDP <=> ADP + dUTP  (cytosol)
   Genes: HFBJIN_01030
   KEGG R02331; MetaNetX MNXR101938

10. dUTP nucleotidohydrolase, EC 3.6.1.15
   H2O + dUTP => Phosphate + H+ + dUDP  (cytosol)
   KEGG R02330; MetaNetX MNXR102047

11. 5,10-Methylenetetrahydrofolate:dUMP C-methyltransferase, EC 2.1.1.45
   5-10-Methylenetetrahydrofolate + dUMP => Dihydrofolate + dTMP  (cytosol)
   Genes: HFBJIN_25350
   KEGG R02101; MetaNetX MNXR104889

12. ATP:dTMP phosphotransferase, EC 2.7.4.12, 2.7.4.13, 2.7.4.9
   H+ + ATP + dTMP <=> ADP + dTDP  (cytosol)
   Genes: HFBJIN_00725
   KEGG R02094; MetaNetX MNXR97804

13. ATP:dTDP phosphotransferase, EC 2.7.4.6
   ATP + dTDP <=> ADP + TTP  (cytosol)
   Genes: HFBJIN_01030
   KEGG R02093; MetaNetX MNXR101937

14. NUCLEOSIDE-TRIPHOSPHATASE-RXN, EC 3.6.1.15
   H2O + TTP => Phosphate + H+ + dTDP  (cytosol)

15. TMDSf, EC 2.1.1.45
   5-10-Methylenetetrahydrofolate + dUMP + FMNH2 <=> H+ + FMN + Tetrahydrofolate + dTMP  (cytosol)
   Genes: HFBJIN_25350

16. nucleoside-triphosphatase (XTP), EC 3.6.1.15
   H2O + XTP => Phosphate + H+ + XDP  (cytosol)
   MetaNetX MNXR102041

17. ATP:nucleoside-diphosphate phosphotransferase, EC 2.7.4.6
   ATP + NDP <=> ADP + NTP  (cytosol)
   Genes: HFBJIN_01030
   KEGG R00331; MetaNetX MNXR106478

18. NTP phosphohydrolase, EC 3.6.1.15
   H2O + NTP => Phosphate + H+ + NDP  (cytosol)
   KEGG R02319; MetaNetX MNXR107440

19. CTP phosphohydrolase, EC 3.6.1.15
   H2O + CTP => Phosphate + H+ + CDP  (cytosol)
   KEGG R00569; MetaNetX MNXR102045

20. ATP:CDP phosphotransferase, EC 2.7.4.6
   ATP + CDP <=> ADP + CTP  (cytosol)
   Genes: HFBJIN_01030
   KEGG R00570; MetaNetX MNXR101936

21. 2'-Deoxycytidine diphosphate:oxidized-thioredoxin 2'-oxidoreductase, EC 1.17.4.1
   CDP + trdrd => H2O + dCDP + trdox  (cytosol)
   Genes: HFBJIN_01145 and HFBJIN_01150
   KEGG R02024; MetaNetX MNXR104064

22. ATP:dCDP phosphotransferase, EC 2.7.4.6
   ATP + dCDP <=> ADP + dCTP  (cytosol)
   Genes: HFBJIN_01030
   KEGG R02326; MetaNetX MNXR101939

23. nucleoside triphosphate phosphohydrolase, EC 3.6.1.15
   H2O + dCTP => Phosphate + H+ + dCDP  (cytosol)
   MetaNetX MNXR102046

24. 2'-Deoxyribonucleoside diphosphate:oxidized-thioredoxin 2'-oxidoreductase, EC 1.17.4.1
   H2O + trdox + 2'-Deoxyribonucleoside diphosphate <=> trdrd + Ribonucleoside diphosphate  (cytosol)
   Genes: HFBJIN_01145 and HFBJIN_01150
   KEGG R04294; MetaNetX MNXR108790

25. 2'-Deoxyadenosine 5'-diphosphate:oxidized-thioredoxin 2'-oxidoreductase, EC 1.17.4.1
   ADP + trdrd => H2O + dADP + trdox  (cytosol)
   Genes: HFBJIN_01145 and HFBJIN_01150
   KEGG R02017; MetaNetX MNXR104060

26. ATP:dADP phosphotransferase, EC 2.7.4.6
   ATP + dADP <=> ADP + dATP  (cytosol)
   Genes: HFBJIN_01030
   KEGG R01137; MetaNetX MNXR101940

27. nucleoside triphosphate phosphohydrolase, EC 3.6.1.15
   H2O + dATP => Phosphate + H+ + dADP  (cytosol)
   MetaNetX MNXR102042

28. 2'-Deoxyguanosine 5'-diphosphate:oxidized-thioredoxin 2'-oxidoreductase, EC 1.17.4.1
   GDP + trdrd => H2O + dGDP + trdox  (cytosol)
   Genes: HFBJIN_01145 and HFBJIN_01150
   KEGG R02019; MetaNetX MNXR104062

29. ATP:dGDP phosphotransferase, EC 2.7.4.6
   ATP + dGDP <=> ADP + dGTP  (cytosol)
   Genes: HFBJIN_01030
   KEGG R01857; MetaNetX MNXR96118

30. nucleoside triphosphate phosphohydrolase, EC 3.6.1.15
   H2O + dGTP => Phosphate + H+ + dGDP  (cytosol)
   MetaNetX MNXR102044

31. 2'-Deoxyuridine 5'-diphosphate:oxidized-thioredoxin 2'-oxidoreductase, EC 1.17.4.1
   UDP + trdrd => H2O + dUDP + trdox  (cytosol)
   Genes: HFBJIN_01145 and HFBJIN_01150
   KEGG R02018; MetaNetX MNXR104066

32. ITP phosphohydrolase, EC 3.6.1.15
   H2O + ITP => Phosphate + H+ + IDP  (cytosol)
   KEGG R00719; MetaNetX MNXR100892

33. ATP:IDP phosphotransferase, EC 2.7.4.6
   ATP + IDP <=> ADP + ITP  (cytosol)
   Genes: HFBJIN_01030
   KEGG R00722; MetaNetX MNXR101941

34. ATP:dIDP phosphotransferase, EC 2.7.4.6
   ATP + dIDP <=> ADP + dITP  (cytosol)
   Genes: HFBJIN_01030
   KEGG R03530; MetaNetX MNXR101934

35. nucleoside-triphosphatase (dITP), EC 3.6.1.15
   H2O + dITP => Phosphate + H+ + dIDP  (cytosol)

Genes: HFBJIN_02365, HFBJIN_02375, HFBJIN_01595, HFBJIN_05650, HFBJIN_06370, HFBJIN_10895, HFBJIN_11160, HFBJIN_14435, HFBJIN_14440, HFBJIN_17135, HFBJIN_17180, HFBJIN_01030, HFBJIN_00725, HFBJIN_25350, HFBJIN_01145, HFBJIN_01150